One subsystem of Path2Models BMID000000141561, a genome-scale metabolic model of Lactobacillus reuteri (strain ATCC 55730 / SD2112): 36 reactions and 62 genes.
The model assigns no subsystems; reactions are grouped by the KEGG pathway of their KEGG reaction, so a group may be only a fragment of its pathway. Arrows are two-way because the pipeline did not curate directions.

reaction | equation | compartment | EC | gene rule | PMID
D-fructose-1,6-bisphosphate D-glyceraldehyde-3-phosphate-lyase (glycerone-phosphate-forming) | D-fructofuranose 1,6-bisphosphate(4-) <-> D-glyceraldehyde 3-phosphate + glycerone phosphate | intracellular | 4.1.2.13 | HMPREF0538_21419 or MetaCyc_GH1M_1475_MONOMER | -
D-glyceraldehyde-3-phosphate:NAD+ oxidoreductase (phosphorylating) | H(+) + NADH(2-) + 3-phosphonato-D-glyceroyl phosphate(4-) <-> D-glyceraldehyde 3-phosphate + NAD(+) + phosphate | intracellular | 1.2.1.12, 1.2.1.13, 1.2.1.59 | HMPREF0538_21606 or MetaCyc_GH1M_1676_MONOMER | -
D-glyceraldehyde-3-phosphate aldose-ketose-isomerase | glycerone phosphate <-> D-glyceraldehyde 3-phosphate | intracellular | 5.3.1.1 | HMPREF0538_21341 or HMPREF0538_21418 or HMPREF0538_21608 or MetaCyc_GH1M_1394_MONOMER or MetaCyc_GH1M_1474_MONOMER or MetaCyc_GH1M_1678_MONOMER | -
D-glyceraldehyde-3-phosphate:NADP+ oxidoreductase (phosphorylating) | H(+) + 3-phosphonato-D-glyceroyl phosphate(4-) + NADPH <-> NADP(+) + D-glyceraldehyde 3-phosphate + phosphate | intracellular | 1.2.1.13, 1.2.1.59 | HMPREF0538_21606 | -
Ethanol:NADP+ oxidoreductase | H(+) + NADPH + acetaldehyde <-> ethanol + NADP(+) | intracellular | 1.1.1.1, 1.1.1.184, 1.1.1.191, 1.1.1.2, 1.1.1.21, 1.1.1.215, 1.1.1.263, 1.1.1.265, 1.1.1.283, 1.1.1.71, 1.1.1.72, 1.1.1.79, 1.1.1.91 | HMPREF0538_20607 or HMPREF0538_20661 or HMPREF0538_21527 | -
ethanol:NAD+ oxidoreductase | H(+) + NADH(2-) + acetaldehyde <-> ethanol + NAD(+) | intracellular | 1.1.1.1, 1.1.1.6, 1.1.1.71, 1.1.1.78 | HMPREF0538_20607 or HMPREF0538_20661 or HMPREF0538_21527 | -
ethanol:cytochrome c oxidoreductase | 2 H(+) + 2 ferrocytochrome c + acetaldehyde <-> 2 ferricytochrome c + ethanol | intracellular | 1.1.2.8 | HMPREF0538_20607 or HMPREF0538_20661 or HMPREF0538_21527 | -
ethanol:cytochrome c oxidoreductase | 2 H(+) + 2 a reduced cytochrome cL + acetaldehyde <-> ethanol + 2 Cytochrome cL | intracellular | 1.1.2.7 | HMPREF0538_20607 or HMPREF0538_20661 or HMPREF0538_21527 | -
(S)-Lactate:NAD+ oxidoreductase | H(+) + NADH(2-) + pyruvate <-> (S)-lactate + NAD(+) | intracellular | 1.1.1.27 | HMPREF0538_20286 or HMPREF0538_20655 or HMPREF0538_21370 or HMPREF0538_21969 or HMPREF0538_22172 or MetaCyc_GH1M_2073_MONOMER or MetaCyc_GH1M_298_MONOMER or MetaCyc_GH1M_693_MONOMER or MetaCyc_GH1M_2077_MONOMER or MetaCyc_GH1M_2281_MONOMER | -
enzyme N6-(dihydrolipoyl)lysine:NAD+ oxidoreductase | H(+) + NADH(2-) + Enzyme N6-(lipoyl)lysine <-> dihydrolipoylprotein + NAD(+) | intracellular | 1.8.1.4 | HMPREF0538_21877 or HMPREF0538_21874 or HMPREF0538_21875 or HMPREF0538_21876 | -
acetyl-CoA:enzyme N6-(dihydrolipoyl)lysine S-acetyltransferase | dihydrolipoylprotein + acetyl-CoA(4-) <-> CoA + [Dihydrolipoyllysine-residue acetyltransferase] S-acetyldihydrolipoyllysine | intracellular | 2.3.1.12 | HMPREF0538_21876 or HMPREF0538_21874 or HMPREF0538_21875 or HMPREF0538_21877 | -
R03270 | H(+) + [Dihydrolipoyllysine-residue acetyltransferase] S-acetyldihydrolipoyllysine + Thiamine diphosphate <-> 2-Hydroxyethyl-ThPP + Enzyme N6-(lipoyl)lysine | intracellular | 1.2.4.1 | HMPREF0538_21874 or HMPREF0538_21875 or HMPREF0538_21876 or HMPREF0538_21877 | -
pyruvate:thiamin diphosphate acetaldehydetransferase (decarboxylating) | H(+) + H(+) + pyruvate + Thiamine diphosphate <-> CO(2) + 2-Hydroxyethyl-ThPP | intracellular | 1.2.4.1, 2.2.1.6, 4.1.1.1 | HMPREF0538_21874 or HMPREF0538_21875 or HMPREF0538_21278 or HMPREF0538_21876 or HMPREF0538_21877 or MetaCyc_GH1M_1981_MONOMER or MetaCyc_GH1M_1982_MONOMER | -
pyruvate:ferredoxin 2-oxidoreductase (CoA-acetylating) | H(+) + CO(2) + reduced ferredoxin + acetyl-CoA(4-) <-> CoA + oxidized ferredoxin + pyruvate | intracellular | 1.2.7.-, 1.2.7.1 | HMPREF0538_21874 or HMPREF0538_21875 or HMPREF0538_21876 or HMPREF0538_21877 | -
ATP:pyruvate 2-O-phosphotransferase | pyruvate + ATP <-> H(+) + ADP + phosphoenolpyruvate | intracellular | 2.7.1.40 | HMPREF0538_22005 or HMPREF0538_21378 or HMPREF0538_21416 or MetaCyc_GH1M_2113_MONOMER | -
2-phospho-D-glycerate hydro-lyase (phosphoenolpyruvate-forming) | H2O + phosphoenolpyruvate <-> 2-phospho-D-glycerate | intracellular | 4.2.1.11 | HMPREF0538_21609 or MetaCyc_GH1M_1679_MONOMER | -
2-Phospho-D-glycerate 2,3-phosphomutase | 3-phospho-D-glycerate <-> 2-phospho-D-glycerate | intracellular | 5.4.2.1, 5.4.2.4 | HMPREF0538_20052 or HMPREF0538_20791 or HMPREF0538_20916 or HMPREF0538_21043 or HMPREF0538_21299 or HMPREF0538_21420 or HMPREF0538_21496 or HMPREF0538_21849 or MetaCyc_GH1M_62_MONOMER or MetaCyc_GH1M_834_MONOMER or MetaCyc_GH1M_1086_MONOMER or MetaCyc_GH1M_1347_MONOMER or MetaCyc_GH1M_1476_MONOMER or MetaCyc_GH1M_1564_MONOMER or MetaCyc_GH1M_1956_MONOMER | -
ATP:oxaloacetate carboxy-lyase (transphosphorylating;phosphoenolpyruvate-forming) | CO(2) + ADP + phosphoenolpyruvate <-> ATP + oxaloacetate | intracellular | 4.1.1.49 | - | -
Acetaldehyde:NAD+ oxidoreductase | H2O + acetaldehyde + NAD(+) <-> 2 H(+) + NADH(2-) + acetate | intracellular | 1.17.1.4, 1.2.1.18, 1.2.1.19, 1.2.1.21, 1.2.1.22, 1.2.1.24, 1.2.1.28, 1.2.1.3, 1.2.1.31, 1.2.1.32, 1.2.1.36, 1.2.1.39, 1.2.1.41, 1.2.1.46, 1.2.1.47, 1.2.1.48, 1.2.1.5, 1.2.1.69, 1.2.1.8, 1.5.1.12 | - | -
ATP:3-phospho-D-glycerate 1-phosphotransferase | 3-phosphonato-D-glyceroyl phosphate(4-) + ADP <-> 3-phospho-D-glycerate + ATP | intracellular | 2.7.2.3 | HMPREF0538_21607 or MetaCyc_GH1M_1677_MONOMER | -
D-Fructose-1,6-bisphosphate 1-phosphohydrolase | H2O + D-fructofuranose 1,6-bisphosphate(4-) <-> beta-D-fructofuranose 6-phosphate(2-) + phosphate | intracellular | 3.1.3.11 | MetaCyc_GH1M_1458_MONOMER | -
alpha-D-Glucose 6-phosphate ketol-isomerase | beta-D-fructofuranose 6-phosphate(2-) <-> alpha-D-glucose 6-phosphate(2-) | intracellular | 5.3.1.9 | HMPREF0538_21641 or MetaCyc_GH1M_1712_MONOMER | -
alpha-D-Glucose 1-phosphate 1,6-phosphomutase | alpha-D-glucose 6-phosphate(2-) <-> alpha-D-glucose 1-phosphate(2-) | intracellular | 5.4.2.10, 5.4.2.2, 5.4.2.5, 5.4.2.6, 5.4.2.8 | HMPREF0538_21591 or MetaCyc_GH1M_1660_MONOMER | -
alpha-D-Glucose 6-phosphate ketol-isomerase | alpha-D-glucose 6-phosphate(2-) <-> beta-D-glucose 6-phosphate(2-) | intracellular | 5.1.3.15, 5.3.1.9 | HMPREF0538_21641 | -
D-glucose-6-phosphate aldose-ketose-isomerase | beta-D-fructofuranose 6-phosphate(2-) <-> beta-D-glucose 6-phosphate(2-) | intracellular | 5.3.1.9 | HMPREF0538_21641 or MetaCyc_GH1M_1712_MONOMER | -
ATP:beta-D-glucose 6-phosphotransferase | H(+) + beta-D-glucose 6-phosphate(2-) + ADP <-> beta-D-glucose + ATP | intracellular | 2.7.1.1, 2.7.1.2 | HMPREF0538_20216 or MetaCyc_GH1M_228_MONOMER | -
D-glucose 1-epimerase | beta-D-glucose <-> alpha-D-glucose | intracellular | 5.1.3.3 | HMPREF0538_20668 | -
ATP:alpha-D-glucose 6-phosphotransferase | H(+) + alpha-D-glucose 6-phosphate(2-) + ADP <-> ATP + alpha-D-glucose | intracellular | 2.7.1.1, 2.7.1.2 | HMPREF0538_20216 | -
alpha-D-Glucose 6-phosphate phosphohydrolase | H2O + alpha-D-glucose 6-phosphate(2-) <-> phosphate + alpha-D-glucose | intracellular | 3.1.3.9 | HMPREF0538_20216 | -
Polyphosphate:D-glucose 6-phosphotransferase | an oligophosphate + alpha-D-glucose <-> an oligophosphate + alpha-D-glucose 6-phosphate(2-) | intracellular | 2.7.1.63 | HMPREF0538_20216 | -
Polyphosphate:D-glucose 6-phosphotransferase | beta-D-glucose + an oligophosphate <-> an oligophosphate + beta-D-glucose 6-phosphate(2-) | intracellular | 2.7.1.63 | HMPREF0538_20216 | -
ADP:D-glucose 6-phosphotransferase | H(+) + AMP + beta-D-glucose 6-phosphate(2-) <-> beta-D-glucose + ADP | intracellular | 2.7.1.147 | HMPREF0538_20216 | -
Arbutin 6-phosphate glucohydrolase | H2O + arbutin 6-phosphate <-> hydroquinone + beta-D-glucose 6-phosphate(2-) | intracellular | 3.2.1.86 | MetaCyc_GH1M_2178_MONOMER | -
Salicin 6-phosphate glucohydrolase | H2O + salicin-6-phosphate <-> salicyl alcohol + beta-D-glucose 6-phosphate(2-) | intracellular | 3.2.1.86 | MetaCyc_GH1M_2178_MONOMER | -
ADP:D-glucose 6-phosphotransferase | H(+) + AMP + alpha-D-glucose 6-phosphate(2-) <-> ADP + alpha-D-glucose | intracellular | 2.7.1.147 | HMPREF0538_20216 | -
ATP:D-fructose-6-phosphate 1-phosphotransferase | H(+) + D-fructofuranose 1,6-bisphosphate(4-) + ADP <-> ATP + beta-D-fructofuranose 6-phosphate(2-) | intracellular | 2.7.1.11 | - | -

Genes: HMPREF0538_21419, MetaCyc_GH1M_1475_MONOMER, HMPREF0538_20607, HMPREF0538_20661, HMPREF0538_21527, HMPREF0538_21874, HMPREF0538_21875, HMPREF0538_21278, HMPREF0538_21876, HMPREF0538_21877, MetaCyc_GH1M_1981_MONOMER, MetaCyc_GH1M_1982_MONOMER, HMPREF0538_20286, HMPREF0538_20655, HMPREF0538_21370, HMPREF0538_21969, HMPREF0538_22172, MetaCyc_GH1M_2073_MONOMER, MetaCyc_GH1M_298_MONOMER, MetaCyc_GH1M_693_MONOMER, MetaCyc_GH1M_2077_MONOMER, MetaCyc_GH1M_2281_MONOMER, HMPREF0538_22005, HMPREF0538_21378, HMPREF0538_21416, MetaCyc_GH1M_2113_MONOMER, HMPREF0538_21609, MetaCyc_GH1M_1679_MONOMER, HMPREF0538_20052, HMPREF0538_20791, HMPREF0538_20916, HMPREF0538_21043, HMPREF0538_21299, HMPREF0538_21420, HMPREF0538_21496, HMPREF0538_21849, MetaCyc_GH1M_62_MONOMER, MetaCyc_GH1M_834_MONOMER, MetaCyc_GH1M_1086_MONOMER, MetaCyc_GH1M_1347_MONOMER, MetaCyc_GH1M_1476_MONOMER, MetaCyc_GH1M_1564_MONOMER, MetaCyc_GH1M_1956_MONOMER, HMPREF0538_21606, MetaCyc_GH1M_1676_MONOMER, HMPREF0538_21341, HMPREF0538_21418, HMPREF0538_21608, MetaCyc_GH1M_1394_MONOMER, MetaCyc_GH1M_1474_MONOMER, MetaCyc_GH1M_1678_MONOMER, HMPREF0538_21641, MetaCyc_GH1M_1712_MONOMER, HMPREF0538_21591, MetaCyc_GH1M_1660_MONOMER, HMPREF0538_20216, MetaCyc_GH1M_228_MONOMER, HMPREF0538_20668, HMPREF0538_21607, MetaCyc_GH1M_1677_MONOMER, MetaCyc_GH1M_1458_MONOMER, MetaCyc_GH1M_2178_MONOMER

Subsystem: Glycolysis / Gluconeogenesis